Glycine, serine and threonine metabolism in Kocuria palustris MU14 1
Subsystem of EMBL GEMs Kocuria palustris MU14 1, a genome-scale metabolic model of Kocuria palustris MU14 1. It holds 3 reactions and 4 genes.
The model file names no subsystems; reactions are grouped by the subsystem or pathway that their identifiers have in BiGG, VMH, KEGG or MetaCyc, so a group may be only a fragment of its pathway.

reaction | equation | compartment | EC | gene rule | PMID
Betaine-aldehyde dehydrogenase | Betaine aldehyde + H2O + NAD+ -> Glycine betaine + 2 H+ + NADH | cytosol | 1.2.1.8 | WP_053447021.1 or WP_053448238.1 | -
L-cysteine | Hydrogen sulfide + L-Serine -> L-Cysteine + H2O | cytosol | 4.2.1.22 | WP_082330901.1 | -
Glycine-cleavage complex | Glycine + H+ + Lipoylprotein -> CO2 + S Aminomethyldihydrolipoylprotein | cytosol | 1.4.4.2 | WP_053446711.1 | -